One subsystem of Model Exported from COBRA Toolbox (emilpaulitz/PCM), a genome-scale metabolic model of an organism or community that the file does not name: 6 reactions and 3 genes.

- D-Glucose 6-phosphate + 0.447846 prot_standard → 1D-myo-Inositol 3-phosphate in the chloroplast. 1D-myo-inositol-3-phosphate lyase (isomerizing) (EC 5.5.1.4), no gene assigned. Rhea 10716, 10717; KEGG R07324; MetaNetX MNXR195410.
- H2O, water + 1D-myo-Inositol 3-phosphate + 0.0419206 prot_Q94F00 → Orthophosphate + 2 H+, proton + myo-Inositol in the chloroplast. 1D-myo-inositol 3-phosphate phosphohydrolase (EC 3.1.3.25), encoded by At1g31190. Rhea 30739, 30740; KEGG R01187; MetaNetX MNXR195409. Imported from aragem model, gpr from Uniprot
- Adenosine 5-triphosphate + H+, proton + myo-Inositol + 0.447846 prot_standard → Adenosine 5-diphosphate + 1D-myo-Inositol 3-phosphate in the chloroplast. ATP:1D-myo-inositol 3-phosphotransferase; (EC 2.7.1.64), no gene assigned. Rhea 21804, 21805; KEGG R07279; MetaNetX MNXR110962. Evidence and GPR from Uniprot or BRENDA
- H2O, water + 1D-myo-Inositol 3-phosphate + 0.03963 prot_Q6NPM8 → Orthophosphate + 2 H+, proton + myo-Inositol in the chloroplast. 1D-myo-inositol 3-phosphate phosphohydrolase (EC 3.1.3.25), encoded by At4g39120. Rhea 30739, 30740; KEGG R01187; MetaNetX MNXR195409. Imported from aragem model, gpr from Uniprot
- Glyceraldehyde 3-phosphate + 0.00227774 prot_G00527 → glycerone phosphate in the chloroplast. D-glyceraldehyde-3-phosphate aldose-ketose-isomerase (EC 5.3.1.1), encoded by ATYo_0_2G20830. Rhea 18585, 18586; KEGG R01015; MetaNetX MNXR146574.
- glycerone phosphate + 0.00711163 prot_G00527 → Glyceraldehyde 3-phosphate in the chloroplast. D-glyceraldehyde-3-phosphate aldose-ketose-isomerase (reversible) (EC 5.3.1.1), encoded by ATYo_0_2G20830. Rhea 18585, 18586; KEGG R01015; MetaNetX MNXR146574.

Genes: ATYo_0_2G20830, At1g31190, At4g39120

Subsystem: Inositol phosphate metabolism